De Novo Triacylglycerol Biosynthesis TG(i-24:0/a-15:0/i-18:0) (SMP0042880, PW043784)

Organism: Homo sapiens
Category: Metabolite Pathway / Metabolic

Description
A triglyceride (TG, triacylglycerol, TAG, or triacylglyceride) is an ester derived from glycerol and three fatty acids. Triglycerides are the main constituents of body fat in humans and other animals, as well as vegetable fat. They are also present in the blood to enable the bidirectional transference of adipose fat and blood glucose from the liver, and are a major component of human skin oils. (Wikipedia) De novo biosynthesis of triglycerides is also known as the phosphatidic acid pathway, and it is mainly associated with the liver and adipose tissue. All membrane-localized enzymes are coloured dark green in the image. First, dihydroxyacetone phosphate (or glycerone phosphate) from glycolysis is used by the cytosolic enzyme glycerol-3-phosphate dehydrogenase [NAD(+)] to synthesize sn-glycerol 3-phosphate. Second, the mitochondrial outer membrane enzyme glycerol-3-phosphate acyltransferase esterifies an acyl-group to the sn-1 position of sn-glycerol 3-phosphate to form 1-acyl-sn-glycerol 3-phosphate (lysophosphatidic acid or LPA). The next three steps are localized to the endoplasmic reticulum membrane. The enzyme 1-acyl-sn-glycerol-3-phosphate acyltransferase converts LPA into phosphatidic acid (1,2-diacyl-sn-glycerol 3-phosphate) by esterifying an acyl-group to the sn-2 position of the glycerol backbone. Next, magnesium-dependent phosphatidate phosphatase catalyzes the conversion of phosphatidic acid into diacylglycerol. Last, the enzyme diacylglycerol O-acyltransferase synthesizes triacylglycerol from diacylglycerol and a fatty acyl-CoA.

Proteins
Glycerol-3-phosphate acyltransferase 1, mitochondrial (GPAM, Q9HCL2); Glycerol-3-phosphate dehydrogenase [NAD(+)], cytoplasmic (GPD1, P21695); 1-acyl-sn-glycerol-3-phosphate acyltransferase alpha (AGPAT1, Q99943); Diacylglycerol O-acyltransferase 1 (DGAT1, O75907); Phosphatidate phosphatase LPIN1 (LPIN1, Q14693)

Metabolites
Anteisopentadecanoyl-CoA; Coenzyme A; DG(i-24:0/a-15:0/0:0); Dihydroxyacetone phosphate; Glycerol 3-phosphate; Hydrogen Ion; Isooctadecanoyl-CoA; Isotetracosanoyl-CoA; LPA(i-24:0/0:0); NAD; NADH; PA(i-24:0/a-15:0); Phosphate; TG(i-24:0/a-15:0/i-18:0); Water

Reactions and transport
1. NADH + Dihydroxyacetone phosphate + Hydrogen Ion => NAD + Glycerol 3-phosphate; enzyme: Glycerol-3-phosphate dehydrogenase [NAD(+)], cytoplasmic (GPD1)
2. Isotetracosanoyl-CoA + Glycerol 3-phosphate => Coenzyme A + LPA(i-24:0/0:0); enzyme: Glycerol-3-phosphate acyltransferase 1, mitochondrial (GPAM)
3. Anteisopentadecanoyl-CoA + LPA(i-24:0/0:0) => Coenzyme A + PA(i-24:0/a-15:0); enzyme: 1-acyl-sn-glycerol-3-phosphate acyltransferase alpha (AGPAT1)
4. PA(i-24:0/a-15:0) + Water => DG(i-24:0/a-15:0/0:0) + Phosphate; enzyme: Phosphatidate phosphatase LPIN1 (LPIN1)
5. Isooctadecanoyl-CoA + DG(i-24:0/a-15:0/0:0) => Coenzyme A + TG(i-24:0/a-15:0/i-18:0); enzyme: Diacylglycerol O-acyltransferase 1 (DGAT1)

Linked pathways
Glycolysis via Dihydroxyacetone phosphate

References
PMID 18238778, PMID 21873652, PMID 16214399, PMID 8944226, PMID 24549054, PMID 7772607, PMID 14702039, PMID 17974005